91892.16 (emmamglass/PATHGENN): Lysine degradation
Organism: Legionella pneumophila subsp. fraseri
6 reactions and 8 genes.
The model file names no subsystems; reactions are grouped by the subsystem or pathway that their identifiers have in BiGG, VMH, KEGG or MetaCyc, so a group may be only a fragment of its pathway.
Gene identifiers with a prefix, such as lpp:lpp1541, appear to be sequence matches in KEGG and can belong to other species.

reaction | equation | compartment | EC | gene rule | PMID
glutarate-semialdehyde:NAD+ oxidoreductase | 5-Oxopentanoate + H2O + NAD <-> Glutarate + NADH + 2 H+ | cytosol | 1.2.1.20 | lpp:lpp1541 or mev:Metev_2231 | -
L-Lysine 2,3-aminomutase | L-Lysine <-> L-beta-Lysine | cytosol | 5.4.3.2 | tgr:Tgr7_1231 | -
L-lysine 6-monooxygenase (NADPH) | NADPH + O2 + L-Lysine -> H2O + NADP + N6-Hydroxy-L-lysine | cytosol | 1.14.13.59 | lpf:lpl1946 | -
Acetyl-CoA:N6-hydroxy-L-lysine 6-acetyltransferase | N6-Hydroxy-L-lysine + Acetyl-CoA -> N6-Acetyl-N6-hydroxylysine + CoA | cytosol | 2.3.1.102 | hpel:HZS54_05520 or meku:HUW50_17495 | -
D-Lysine:2-oxocarboxylate aminotransferase | D-Lysine + 2-Oxo acid <-> 2-Oxo-6-aminocaproate + D-Amino acid | cytosol | 2.6.1.21 | lph:LPV_1642 | -
4-Trimethylammoniobutanoate,2-oxoglutarate:oxygen oxidoreductase (3-hydroxylating) | gamma-butyrobetaine + O2 + 2-Oxoglutarate -> D-Carnitine + CO2 + Succinate | cytosol | 1.14.11.1 | vta:B1462 | -

Genes: lpp:lpp1541, mev:Metev_2231, hpel:HZS54_05520, meku:HUW50_17495, tgr:Tgr7_1231, lpf:lpl1946, lph:LPV_1642, vta:B1462